AGORA 1.03 Staphylococcus simulans ACS-120-V-Sch1: Heme synthesis
Organism: Staphylococcus simulans ACS-120-V-Sch1
10 reactions and 10 genes.

1. glutamate-1-semialdehyde aminotransferase, EC 5.4.3.8
   L-Glutamate 1-semialdehyde ⇌ 5-Amino-4-oxopentanoate  (cytosol)
   Genes: g.28050.CDS.1578 or g.28050.CDS.2359

2. Porphobilinogen Synthase, EC 4.2.1.24
   2 5-Amino-4-oxopentanoate → 2 H2O + H+ + Porphobilinogen  (cytosol)
   Genes: g.28050.CDS.1197

3. Hydroxymethylbilane Synthase, EC 2.5.1.61, 4.3.1.8
   H2O + 4 Porphobilinogen → Hydroxymethylbilane + 4 Ammonium  (cytosol)
   Genes: g.28050.CDS.931

4. Uroporphyrinogen-Iii Synthase, EC 4.2.1.75
   Hydroxymethylbilane → H2O + Uroporphyrinogen III  (cytosol)
   Genes: g.28050.CDS.1093

5. Uroporphyrinogen Decarboxylase (Uroporphyrinogen Iii), EC 4.1.1.37
   4 H+ + Uroporphyrinogen III → 4 CO2 + Coproporphyrinogen III  (cytosol)
   Genes: g.28050.CDS.947

6. Coproporphyrinogen Oxidase (O2 Required), EC 1.3.3.3
   Coproporphyrinogen III + 2 H+ + O2 → 2 CO2 + 2 H2O + Protoporphyrinogen IX  (cytosol)
   Genes: g.28050.CDS.1564

7. protoporphyrin hydrolase
   3 O2 + 2 Protoporphyrinogen IX → 6 H2O + 2 Protoporphyrin  (cytosol)
   Genes: g.28050.CDS.1446

8. Ferrochelatase, Cytosol
   Fe2+ + Protoporphyrin → 2 H+ + Protoheme  (cytosol)
   Genes: g.28050.CDS.1179

9. Heme O synthase, EC 2.5.1.-
   Farnesyl diphosphate + H2O + Protoheme → Heme O + Diphosphate  (cytosol)
   Genes: g.28050.CDS.1737

10. uroporphyrinogen decarboxylase (uroporphyrinogen I)
   UroporphyrinogenI + 4 H+ → 4 CO2 + Coproporphyrinogen I  (cytosol)
   Genes: g.28050.CDS.947

Genes: g.28050.CDS.1564, g.28050.CDS.1179, g.28050.CDS.1578, g.28050.CDS.2359, g.28050.CDS.1737, g.28050.CDS.931, g.28050.CDS.1197, g.28050.CDS.1446, g.28050.CDS.1093, g.28050.CDS.947